One subsystem of Path2Models BMID000000142323, a genome-scale metabolic model of Alteromonas macleodii (strain Balearic Sea AD45): 30 reactions and 20 genes.
The model assigns no subsystems; reactions are grouped by the KEGG pathway of their KEGG reaction, so a group may be only a fragment of its pathway. Arrows are two-way because the pipeline did not curate directions.

1. L-serine hydro-lyase [adding 1-C-(indol-3-yl)glycerol 3-phosphate; L-tryptophan and glyceraldehyde-3-phosphate-forming], EC 4.2.1.20
   H2O + D-glyceraldehyde 3-phosphate + L-tryptophan zwitterion <-> L-serine + (1S,2R)-1-C-(indol-3-yl)glycerol 3-phosphate(2-)  (intracellular)
   Genes: AMBAS45_06760 or AMBAS45_06765

2. (1S,2R)-1-C-(indol-3-yl)glycerol 3-phosphate D-glyceraldehyde-3-phosphate-lyase, EC 4.1.2.8, 4.2.1.20
   indole + D-glyceraldehyde 3-phosphate <-> (1S,2R)-1-C-(indol-3-yl)glycerol 3-phosphate(2-)  (intracellular)
   Genes: AMBAS45_06760

3. 1-(2-Carboxyphenylamino)-1-deoxy-D-ribulose-5-phosphate carboxy-lyase(cyclizing), EC 4.1.1.48
   H(+) + 1-(2-carboxylatophenylamino)-1-deoxy-D-ribulose 5-phosphate(3-) <-> CO(2) + H2O + (1S,2R)-1-C-(indol-3-yl)glycerol 3-phosphate(2-)  (intracellular)
   Genes: AMBAS45_06770

4. prephenate hydro-lyase (decarboxylating; phenylpyruvate-forming), EC 1.3.1.12, 4.2.1.51, 4.2.1.91
   H(+) + prephenate <-> CO(2) + H2O + keto-phenylpyruvate  (intracellular)
   Genes: AMBAS45_06195

5. L-arogenate hydro-lyase (decarboxylating; L-phenylalanine-forming), EC 4.2.1.51, 4.2.1.91
   H(+) + L-arogenate(1-) <-> CO(2) + H2O + L-phenylalanine  (intracellular)
   Genes: AMBAS45_06195

6. Prephenate:NAD+ oxidoreductase(decarboxylating), EC 1.3.1.12, 1.3.1.43, 1.3.1.52
   prephenate + NAD(+) <-> NADH(2-) + CO(2) + 3-(4-hydroxyphenyl)pyruvate  (intracellular)
   Genes: AMBAS45_06165

7. L-tyrosine:2-oxoglutarate aminotransferase, EC 2.6.1.1, 2.6.1.5, 2.6.1.57, 2.6.1.9
   2-oxoglutarate + L-tyrosine zwitterion <-> 3-(4-hydroxyphenyl)pyruvate + L-glutamate  (intracellular)
   Genes: AMBAS45_11495 or AMBAS45_12665 or AMBAS45_16200

8. Prephenate:NADP+ oxidoreductase(decarboxylating), EC 1.3.1.13, 1.3.1.43
   CO(2) + 3-(4-hydroxyphenyl)pyruvate + NADPH <-> NADP(+) + prephenate  (intracellular)
   Genes: AMBAS45_06165

9. Shikimate:NADP+ 3-oxidoreductase, EC 1.1.1.25, 1.1.1.282
   H(+) + NADPH + 3-Dehydroshikimate <-> NADP(+) + shikimate  (intracellular)
   Genes: AMBAS45_00160

10. ATP:shikimate 3-phosphotransferase, EC 2.7.1.71
   H(+) + 3-phosphoshikimate + ADP <-> ATP + shikimate  (intracellular)
   Genes: AMBAS45_01960

11. Shikimate:pyrroloquinoline-quinone 3-oxidoreductase, EC 1.1.5.8, 1.1.99.25
   3-Dehydroshikimate + pyrroloquinoline quinol(3-) <-> pyrroloquinoline quinone + shikimate  (intracellular)
   Genes: AMBAS45_00160

12. shikimate:NAD+ 3-oxidoreductase, EC 1.1.1.-, 1.1.1.25, 1.1.1.282
   H(+) + NADH(2-) + 3-Dehydroshikimate <-> shikimate + NAD(+)  (intracellular)
   Genes: AMBAS45_00160

13. L-phenylalanine:NAD+ oxidoreductase (deaminating), EC 1.4.1.20, 1.4.1.9
   H2O + NAD(+) + L-phenylalanine <-> H(+) + NADH(2-) + NH4(+) + keto-phenylpyruvate  (intracellular)
   Genes: AMBAS45_11495 or AMBAS45_12665 or AMBAS45_16200

14. chorismate pyruvate-lyase (amino-accepting; anthranilate-forming), EC 4.1.3.27
   H(+) + anthranilate + H2O + pyruvate <-> NH4(+) + chorismate(2-)  (intracellular)
   Genes: AMBAS45_06780 or AMBAS45_06785

15. 5-O-(1-Carboxyvinyl)-3-phosphoshikimate phosphate-lyase (chorismate-forming), EC 4.2.3.5
   chorismate(2-) + phosphate <-> 5-O-(1-carboxylatovinyl)-3-phosphonatoshikimate  (intracellular)
   Genes: AMBAS45_05735

16. Phosphoenolpyruvate:3-phosphoshikimate 5-O-(1-carboxyvinyl)-transferase, EC 2.5.1.19
   3-phosphoshikimate + phosphoenolpyruvate <-> 5-O-(1-carboxylatovinyl)-3-phosphonatoshikimate + phosphate  (intracellular)
   Genes: AMBAS45_10535

17. Chorismate pyruvate-lyase (amino-accepting), EC 4.1.3.27
   H(+) + anthranilate + pyruvate + L-glutamate <-> chorismate(2-) + L-glutamine zwitterion  (intracellular)
   Genes: AMBAS45_06780 or AMBAS45_06785

18. Chorismate pyruvatemutase, EC 5.4.99.5
   chorismate(2-) <-> prephenate  (intracellular)
   Genes: AMBAS45_06165 or AMBAS45_06195

19. L-Phenylalanine:oxygen oxidoreductase (deaminating), EC 1.4.3.2
   H2O + dioxygen + L-phenylalanine <-> NH4(+) + keto-phenylpyruvate + hydrogen peroxide  (intracellular)
   Genes: AMBAS45_11495 or AMBAS45_12665 or AMBAS45_16200

20. L-Tyrosine:oxygen oxidoreductase (deaminating), EC 1.4.3.2
   H(+) + H2O + dioxygen + L-tyrosine zwitterion <-> H(+) + NH4(+) + 3-(4-hydroxyphenyl)pyruvate + hydrogen peroxide  (intracellular)
   Genes: AMBAS45_11495 or AMBAS45_12665 or AMBAS45_16200

21. L-tyrosine:pyruvate aminotransferase, EC 2.6.1.58
   pyruvate + L-tyrosine zwitterion <-> 3-(4-hydroxyphenyl)pyruvate + L-alanine zwitterion  (intracellular)
   Genes: AMBAS45_11495 or AMBAS45_12665 or AMBAS45_16200

22. L-phenylalanine:pyruvate aminotransferase, EC 2.6.1.58
   pyruvate + L-phenylalanine <-> keto-phenylpyruvate + L-alanine zwitterion  (intracellular)
   Genes: AMBAS45_11495 or AMBAS45_12665 or AMBAS45_16200

23. L-Phenylalanine:2-oxoglutarate aminotransferase, EC 2.6.1.1, 2.6.1.24, 2.6.1.42, 2.6.1.5, 2.6.1.57, 2.6.1.58, 2.6.1.60, 2.6.1.7, 2.6.1.9
   2-oxoglutarate + L-phenylalanine <-> keto-phenylpyruvate + L-glutamate  (intracellular)
   Genes: AMBAS45_11495 or AMBAS45_12665 or AMBAS45_16200

24. L-Phenylalanine,tetrahydrobiopterin:oxygen oxidoreductase (4-hydroxylating), EC 1.14.16.1
   5,6,7,8-tetrahydrobiopterin + dioxygen + L-phenylalanine <-> H2O + D-erythro-7,8-dihydrobiopterin + L-tyrosine zwitterion  (intracellular)
   Genes: AMBAS45_05365

25. L-serine hydro-lyase (adding indole; L-tryptophan-forming), EC 4.2.1.122, 4.2.1.20
   H2O + L-tryptophan zwitterion <-> indole + L-serine  (intracellular)
   Genes: AMBAS45_06765 or AMBAS45_06760

26. Phosphoenolpyruvate:D-erythrose-4-phosphate C-(1-carboxyvinyl)transferase (phosphate hydrolysing, 2-carboxy-2-oxoethyl-forming), EC 2.5.1.54, 4.1.2.15
   H2O + D-erythrose 4-phosphate(2-) + phosphoenolpyruvate <-> 7-phospho-2-dehydro-3-deoxy-D-arabino-heptonate + phosphate  (intracellular)
   Genes: AMBAS45_06160 or AMBAS45_06595

27. 2-Dehydro-3-deoxy-D-arabino-heptonate 7-phosphate phosphate-lyase (cyclyzing), EC 4.2.3.4, 4.6.1.3
   (-)-3-dehydroquinate + phosphate <-> 7-phospho-2-dehydro-3-deoxy-D-arabino-heptonate  (intracellular)
   Genes: AMBAS45_01955

28. N-(5-Phospho-D-ribosyl)anthranilate:pyrophosphate phosphoribosyl-transferase, EC 2.4.2.18
   anthranilate + 5-phosphoribosyl diphosphate <-> diphosphate(3-) + N-(5-phosphonato-beta-D-ribosyl)anthranilate  (intracellular)
   Genes: AMBAS45_06775

29. N-(5-Phospho-beta-D-ribosyl)anthranilate ketol-isomerase, EC 5.3.1.24
   N-(5-phosphonato-beta-D-ribosyl)anthranilate <-> 1-(2-carboxylatophenylamino)-1-deoxy-D-ribulose 5-phosphate(3-)  (intracellular)
   Genes: AMBAS45_06770

30. 3-Dehydroquinate hydro-lyase, EC 4.2.1.10
   H2O + 3-Dehydroshikimate <-> (-)-3-dehydroquinate  (intracellular)
   Genes: AMBAS45_19000

Subsystem: Phenylalanine, tyrosine and tryptophan biosynthesis